One subsystem of Path2Models BMID000000140389, a genome-scale metabolic model of Brucella suis VBI22: 2 reactions and 5 genes.
The model assigns no subsystems; reactions are grouped by the KEGG pathway of their KEGG reaction, so a group may be only a fragment of its pathway. Arrows are two-way because the pipeline did not curate directions.

1. Acetyl-CoA:acetyl-CoA C-acetyltransferase, EC 2.3.1.16, 2.3.1.9
   CoA + acetoacetyl-CoA(4-) ⇌ 2 acetyl-CoA(4-)  (intracellular)
   Genes: BSVBI22_A1768 or BSVBI22_B0444 or BSVBI22_B0786
   KEGG R00238

2. (R)-3-Hydroxybutanoate:NAD+ oxidoreductase, EC 1.1.1.30
   (R)-3-hydroxybutanoate + NAD(+) ⇌ H(+) + NADH(2-) + acetoacetate  (intracellular)
   Genes: BSVBI22_A1775 or MetaCyc_GJTI_1812_MONOMER
   KEGG R01361

Genes: BSVBI22_A1768, BSVBI22_B0444, BSVBI22_B0786, BSVBI22_A1775, MetaCyc_GJTI_1812_MONOMER

Subsystem: Synthesis and degradation of ketone bodies